phosphatidylcholine biosynthesis IV in an organism or community that the file does not name
Subsystem of agita_genomic (mishakula-group/Dechloromonas_agitata_GSM), a genome-scale metabolic model of an organism or community that the file does not name. It holds 5 reactions and 2 genes.

1. S-Adenosyl-L-methionine:ethanolamine-phosphate N-methyltransferase, EC 2.1.1.103
   S-Adenosyl-L-methionine-c0 + Phosphoethanolamine-c0 ⇌ H+-c0 + S-Adenosyl-homocysteine-c0 + N-Methylethanolamine phosphate-c0  (cytosol)
   Genes: NZ_KI912532_1_2806017_2805424

2. S-Adenosyl-L-methionine:methylethanolamine phosphate N-methyltransferase, EC 2.1.1.103
   S-Adenosyl-L-methionine-c0 + N-Methylethanolamine phosphate-c0 → H+-c0 + S-Adenosyl-homocysteine-c0 + Phosphodimethylethanolamine-c0  (cytosol)
   Genes: NZ_KI912532_1_2806017_2805424

3. S-Adenosyl-L-methionine:phosphodimethylethanolamine N-methyltransferase, EC 2.1.1.103
   H+-c0 + S-Adenosyl-homocysteine-c0 + Phosphocholine-c0 → S-Adenosyl-L-methionine-c0 + Phosphodimethylethanolamine-c0  (cytosol)
   Genes: NZ_KI912532_1_2806017_2805424

4. S-Adenosyl-L-methionine:phosphatidyl-N-methylethanolamine N-methyltransferase, EC 2.1.1.71
   S-Adenosyl-L-methionine-c0 + Phosphatidyl-N-methylethanolamine-c0 ⇌ S-Adenosyl-homocysteine-c0 + Phosphatidyl-N-dimethylethanolamine-c0  (cytosol)
   Genes: NZ_KI912532_1_1704217_1703630

5. S-Adenosyl-L-methionine:phosphatidyl-N-dimethylethanolamine N-methyltransferase, EC 2.1.1.71
   H+-c0 + S-Adenosyl-homocysteine-c0 + Lecithin-c0 → S-Adenosyl-L-methionine-c0 + Phosphatidyl-N-dimethylethanolamine-c0  (cytosol)
   Genes: NZ_KI912532_1_1704217_1703630